# Folate transport and metabolism - Pectobacterium parmentieri WPP163
KEGG pathway pwa04981
Organism: Pectobacterium parmentieri WPP163 (Prokaryotes > Bacteria > Enterobacteria > Pectobacterium)
Derived from the reference map by orthology, which does not show that the pathway is active here.
Class: Organismal Systems > Digestive system

[Genes]
Pecwa_0544: 5-formyltetrahydrofolate cyclo-ligase [K01934; EC 6.3.3.2]
Pecwa_3836: Dihydrofolate reductase [K00287; EC 1.5.1.3]
Pecwa_1231: Glycine hydroxymethyltransferase [K00600; EC 2.1.2.1]
Pecwa_4018: Glycine hydroxymethyltransferase [K00600; EC 2.1.2.1]
Pecwa_3396: thymidylate synthase [K00560; EC 2.1.1.45]
Pecwa_2926: homocysteine S-methyltransferase [K00547; EC 2.1.1.10]
Pecwa_3951: methionine synthase [K00548; EC 2.1.1.13]
